Anthocyanin biosynthesis in Lactobacillus crispatus
Subsystem of Lactobacillus crispatus strain VMC2 (Tjmoutinho/Lactobacillus), a genome-scale metabolic model of Lactobacillus crispatus. It holds 6 reactions and 1 gene.
The model file names no subsystems; reactions are grouped by the subsystem or pathway that their identifiers have in BiGG, VMH, KEGG or MetaCyc, so a group may be only a fragment of its pathway.

- 4-Coumaroyl-CoA + Pelargonin ⇌ CoA + Pelargonidin 3-O-beta-D-glucoside 5-O-(6-coumaroyl-beta-D-glucoside) in the cytosol. hydroxycinnamoyl-CoA:anthocyanidin 3,5-diglucoside 5-O-glucoside-6'''-O-hydroxycinnamoyltransferase (EC 2.3.1.153), encoded by 47770__SBML_DOT#SBML_DOT__peg_._1371.
- Caffeoyl-CoA + Cyanin ⇌ CoA + Cyanidin 3-glucoside 5-caffeoylglucoside in the cytosol. hydroxycinnamoyl-CoA:anthocyanidin 3,5-diglucoside 5-O-glucoside-6'''-O-hydroxycinnamoyltransferase (EC 2.3.1.153), encoded by 47770__SBML_DOT#SBML_DOT__peg_._1371.
- Caffeoyl-CoA + Delphin ⇌ CoA + Delphinidin 3-glucoside 5-caffoyl-glucoside in the cytosol. hydroxycinnamoyl-CoA:anthocyanidin 3,5-diglucoside 5-O-glucoside-6'''-O-hydroxycinnamoyltransferase (EC 2.3.1.153), encoded by 47770__SBML_DOT#SBML_DOT__peg_._1371.
- 4-Coumaroyl-CoA + Delphin ⇌ CoA + Delphinidin 3-O-beta-D-glucoside 5-O-(6-coumaroyl-beta-D-glucoside) in the cytosol. hydroxycinnamoyl-CoA:anthocyanidin 3,5-diglucoside 5-O-glucoside-6'''-O-hydroxycinnamoyltransferase (EC 2.3.1.153), encoded by 47770__SBML_DOT#SBML_DOT__peg_._1371.
- Caffeoyl-CoA + Pelargonin ⇌ CoA + Pelargonidin 3-glucoside 5-caffeoylglucoside in the cytosol. hydroxycinnamoyl-CoA:anthocyanidin 3,5-diglucoside 5-O-glucoside-6'''-O-hydroxycinnamoyltransferase (EC 2.3.1.153), encoded by 47770__SBML_DOT#SBML_DOT__peg_._1371.
- 4-Coumaroyl-CoA + Cyanin ⇌ CoA + Cyanidin 3-O-beta-D-glucoside 5-O-(6-coumaroyl-beta-D-glucoside) in the cytosol. hydroxycinnamoyl-CoA:anthocyanidin 3,5-diglucoside 5-O-glucoside-6'''-O-hydroxycinnamoyltransferase (EC 2.3.1.153), encoded by 47770__SBML_DOT#SBML_DOT__peg_._1371.